Vitamin B12 metabolism in Homo sapiens
Subsystem of ecModel_batch (SysBioChalmers/EnzymeConstrained_humanModels), a genome-scale metabolic model of Homo sapiens. It holds 15 reactions and 2 genes.

- 2 aquacob(III)alamin + H+ + NADH -> 2 cob(II)alamin + 2 H2O + NAD+ in the cytosol. HMR_8613, no gene assigned.
- ATP + cob(II)alamin + H+ -> pmet_HMR_8615 in the mitochondria. (arm), encoded by MMAB or ENSG00000151611.
- pmet_HMR_8615 [mitochondria] + 9.3339e-07 prot_Q96EY8 [extracellular] -> cob(I)alamin [mitochondria] + triphosphate [mitochondria]. (No1), encoded by MMAB.
- ATP + cob(I)alamin + H+ -> pmet_HMR_8616 in the mitochondria. (arm), encoded by MMAB or ENSG00000151611.
- 9.3339e-07 prot_Q96EY8 [extracellular] + pmet_HMR_8616 [mitochondria] -> cobamide-coenzyme [mitochondria] + triphosphate [mitochondria]. (No1), encoded by MMAB.
- cobamide-coenzyme + triphosphate -> pmet_HMR_8616_REV in the mitochondria. (reversible) (arm), encoded by MMAB or ENSG00000151611.
- 9.3339e-07 prot_Q96EY8 [extracellular] + pmet_HMR_8616_REV [mitochondria] -> ATP [mitochondria] + cob(I)alamin [mitochondria] + H+ [mitochondria]. (reversible) (No1), encoded by MMAB.
- ATP [mitochondria] + cob(I)alamin [mitochondria] + H+ [mitochondria] + 2.1368e-06 prot_Q8IVH4 [extracellular] -> cobamide-coenzyme [mitochondria] + triphosphate [mitochondria]. Cob(I)Alamin Adenosyltransferase, Mitochondrial (No1), encoded by ENSG00000151611.
- cobamide-coenzyme [mitochondria] + triphosphate [mitochondria] + 2.1204e-06 prot_Q8IVH4 [extracellular] -> ATP [mitochondria] + cob(I)alamin [mitochondria] + H+ [mitochondria]. Cob(I)Alamin Adenosyltransferase, Mitochondrial (reversible) (No1), encoded by ENSG00000151611.
- cob(I)alamin + triphosphate -> pmet_HMR_8615_REV in the mitochondria. (reversible) (arm), encoded by MMAB or ENSG00000151611.
- 9.3339e-07 prot_Q96EY8 [extracellular] + pmet_HMR_8615_REV [mitochondria] -> ATP [mitochondria] + cob(II)alamin [mitochondria] + H+ [mitochondria]. (reversible) (No1), encoded by MMAB.
- 2.1204e-06 prot_Q8IVH4 [extracellular] + pmet_HMR_8615_REV [mitochondria] -> ATP [mitochondria] + cob(II)alamin [mitochondria] + H+ [mitochondria]. (reversible) (No2), encoded by ENSG00000151611.
- 2.1204e-06 prot_Q8IVH4 [extracellular] + pmet_HMR_8616_REV [mitochondria] -> ATP [mitochondria] + cob(I)alamin [mitochondria] + H+ [mitochondria]. (reversible) (No2), encoded by ENSG00000151611.
- 2.1368e-06 prot_Q8IVH4 [extracellular] + pmet_HMR_8616 [mitochondria] -> cobamide-coenzyme [mitochondria] + triphosphate [mitochondria]. (No2), encoded by ENSG00000151611.
- pmet_HMR_8615 [mitochondria] + 2.1368e-06 prot_Q8IVH4 [extracellular] -> cob(I)alamin [mitochondria] + triphosphate [mitochondria]. (No2), encoded by ENSG00000151611.